AGORA2 Enterococcus faecalis ATCC 4200: Cell wall biosynthesis
Organism: Enterococcus faecalis ATCC 4200
60 reactions and 49 genes.

reaction | equation | compartment | EC | gene rule | PMID
ADDGAL: dTDP-4-amino-4,6-dideoxy-D-glucose ammonia-lyase(dTDP-3-oxo-4,6-dideoxy-D-glucose-forming) | dTDP-4-amino-4,6-dideoxy-D-galactose <-> dTDP-3-oxo-4,6-dideoxy-D-glucose + Ammonium | cytosol | - | WP_002363108.1 or EFDG_RS14535 or WP_002363484.1 or EFDG_RS10000 | -
CDPEAS: R07384 | CMP + 2 H+ + Plasmenylethanolamine <-> 1-Alkenyl-2-acylglycerol + CDP-ethanolamine(1-) | cytosol | - | WP_002355894.1 or EFDG_RS12025 | -
CDPGLYCGPT: CDP-glycerol polyglycerophosphate glycerophosphotransferase | N-Acetyl-beta-D-mannosaminyl-1,4-N-acetyl-D- glucosaminyldiphosphoundecaprenol + 45 CDPglycerol <-> 45 CMP + 45 H+ + Prenol-45n teichoic acid | cytosol | - | EFDG_RS07280 and EFDG_RS16255 | -
ALAPGPL: D-alanine-polyphosphoribitol ligase | 45 D-alanine + 45 ATP + Prenol-45n teichoic acid -> 45 AMP + 45 H2O + 45 Diphosphate + Prenol-45n teichoic acid-alanine substituted | cytosol | - | EFDG_RS06255 and EFDG_RS06270 and EFDG_RS06260 and (WP_002356389.1 or EFDG_RS06265) | -
TECAAE: Teichoic acid D-alanine substituted export | Peptidoglycan polymer (n-1 subunits) + Prenol-45n teichoic acid-alanine substituted <-> glycerol teichoic acid (n=45), linked, D-ala substituted + Undecaprenyl phosphate | cytosol | - | (EFDG_RS07310 or EFDG_RS08635) and (EFDG_RS08630 or EFDG_RS07315) | -
ACGAMT: UDP-N-acetylglucosamine:undecaprenylphosphate N-acetylglucosamine -1-phosphate transferase | UDP-N-acetyl-alpha-D-glucosamine(2-) + Undecaprenyl phosphate -> UMP + Undecaprenyl diphospho N-acetyl-glucosamine | cytosol | 2.7.8.33 | EFDG_RS08575 | -
TECA4S: Minor teichoic acid synthesis (n=30) | H2O + 30 UDP-N-acetyl-D-galactosamine(2-) + 30 UDPglucose <-> minor teichoic acid (acetylgalactosamine glucose phosphate, n=30) + 30 UDP + 30 UMP | cytosol | - | - | -
PAPPT2: phospho-N-acetylmuramoyl-pentapeptide-transferase (gamma-glutamate) | UDP-N-acetylmuramoyl-L-alanyl-gamma-D-glutamyl-L-lysyl-D-alanyl-D-alanine + Undecaprenyl phosphate -> Undecaprenyl-diphospho-N-acetylmuramoyl-L-alanyl-gamma-D-glutamyl-L-lysyl-D-alanyl-D-alanine + UMP | cytosol | 2.7.8.13 | EFDG_RS12025 or WP_002355894.1 | -
UAGPT2: UDP-N-acetylglucosamine-N-acetylmuramyl-(pentapeptide)pyrophosphoryl-undecaprenol N-acetylglucosamine transferase | Undecaprenyl-diphospho-N-acetylmuramoyl-L-alanyl-gamma-D-glutamyl-L-lysyl-D-alanyl-D-alanine + UDP-N-acetyl-alpha-D-glucosamine(2-) -> H+ + Undecaprenyl-diphospho-N-acetylmuramoyl-(N-acetylglucosamine)-L-alanyl-gamma-D-glutamyl-L-lysyl-D-alanyl-D-alanine + UDP | cytosol | 2.4.1.227 | EFDG_RS12035 or WP_002363405.1 | -
GLNSP2: glutamine synthetase (uaaGgla) | ATP + Ammonium + Undecaprenyl-diphospho-N-acetylmuramoyl-(N-acetylglucosamine)-L-alanyl-gamma-D-glutamyl-L-lysyl-D-alanyl-D-alanine -> ADP + H+ + phosphate + Undecaprenyl-diphospho-N-acetylmuramoyl-(N-acetylglucosamine)-L-alanyl-D-isoglutaminyl-L-lysyl-D-alanyl-D-alanine | cytosol | 6.3.1.2 | EFDG_RS20285 | -
PAPPT3: phospho-N-acetylmuramoyl-pentapeptide-transferase (meso-2,6-diaminopimelate) | Undecaprenyl phosphate + UDP-N-acetylmuramoyl-L-alanyl-D-glutamyl-meso-2,6-diaminopimeloyl-D-alanyl-D-alanine -> Undecaprenyl-diphospho-N-acetylmuramoyl-L-alanyl-D-glutamyl-meso-2,6-diaminopimeloyl-D-alanyl-D-alanine + UMP | cytosol | 2.7.8.13 | WP_002355894.1 or EFDG_RS12025 | -
UAGPT3: UDP-N-acetylglucosamine-N-acetylmuramyl-(pentapeptide)pyrophosphoryl-undecaprenol N-acetylglucosamine transferase | UDP-N-acetyl-alpha-D-glucosamine(2-) + Undecaprenyl-diphospho-N-acetylmuramoyl-L-alanyl-D-glutamyl-meso-2,6-diaminopimeloyl-D-alanyl-D-alanine -> H+ + Undecaprenyl-diphospho-N-acetylmuramoyl-(N-acetylglucosamine)-L-ala-D-glu-meso-2,6-diaminopimeloyl-D-ala-D-ala + UDP | cytosol | 2.4.1.227 | EFDG_RS12035 or WP_002363405.1 | -
GLNSP3: glutamine synthetase (uaagmda) | ATP + Ammonium + Undecaprenyl-diphospho-N-acetylmuramoyl-(N-acetylglucosamine)-L-ala-D-glu-meso-2,6-diaminopimeloyl-D-ala-D-ala -> ADP + H+ + phosphate + Undecaprenyl-diphospho-N-acetylmuramoyl-(N-acetylglucosamine)-L-alanyl-D-glutaminyl-meso-2,6-diaminopimeloyl-D-alanyl-D-alanine | cytosol | 6.3.1.2 | EFDG_RS20285 | -
PEPGLY: Peptidoglycan subunit synthesis | Peptidoglycan polymer (n-1 subunits) + H+ + Undecaprenyl-diphospho-N-acetylmuramoyl-(N-acetylglucosamine)-L-ala-D-glu-meso-2,6-diaminopimeloyl-D-ala-D-ala -> Peptidoglycan polymer (n subunits) + CO2 + Undecaprenyl diphosphate | cytosol | - | EFDG_RS18645 or EFDG_RS16135 or EFDG_RS10305 | -
UDCPDP: undecaprenyl-diphosphatase | H2O + Undecaprenyl diphosphate -> H+ + phosphate + Undecaprenyl phosphate | cytosol | 3.6.1.27 | WP_029678088.1 or EFDG_RS07540 | -
TECAGE: Teichoic acid glucose substituted export | Peptidoglycan polymer (n-1 subunits) + Prenol-45n teichoic acid-glucose substituted <-> glycerol teichoic acid (n=45), linked, glucose substituted + Undecaprenyl phosphate | cytosol | - | (EFDG_RS07310 or EFDG_RS08635) and (EFDG_RS07315 or EFDG_RS08630) | -
TECAUE: Teichoic acid unsubstituted export | Peptidoglycan polymer (n-1 subunits) + Prenol-45n teichoic acid <-> glycerol teichoic acid (n=45), linked, unsubstituted + Undecaprenyl phosphate | cytosol | - | (EFDG_RS08630 or EFDG_RS07315) and (EFDG_RS07310 or EFDG_RS08635) | -
PGPGT: Polyglycerol-phosphate alpha-glucosyltransferase | Prenol-45n teichoic acid + 45 UDPglucose <-> 45 H+ + Prenol-45n teichoic acid-glucose substituted + 45 UDP | cytosol | - | - | -
ETHAAL: Ethanolamine ammonia-lyase | Ethanolamine -> Acetaldehyde + Ammonium | cytosol | 4.3.1.7 | EFDG_RS18115 or (WP_002363986.1 or EFDG_RS18110) or (EFDG_RS08345 or WP_002356808.1) | -
G1PACT: glucosamine-1-phosphate N-acetyltransferase | Acetyl-CoA + D-Glucosamine 1-phosphate -> N-Acetyl-D-glucosamine 1-phosphate + CoA + H+ | cytosol | 2.3.1.157 | 565642.4.1789_5_4.peg | -
GLNSP1: glutamine synthetase (uaaAgld) | ATP + Ammonium + Undecaprenyl-diphospho-N-acetylmuramoyl-(N-acetylglucosamine)-L-alanyl-D-glutamyl-L-lysyl-D-alanyl-D-alanine -> ADP + H+ + phosphate + Undecaprenyl-diphospho-N-acetylmuramoyl-(N-acetylglucosamine)-L-alanyl-D-glutaminyl-L-lysyl-D-alanyl-D-alanine | cytosol | 6.3.1.2 | EFDG_RS20285 | -
HDG3PACT: Hexadecanoyl(palmitoyl)-glycerol-3-phosphate O-acyltransferase | Glycerol 3-phosphate + fa6coa,Iso-C16:0 CoA Isohexadecanoyl-CoA <-> 1-hexadecanoyl-sn-glycerol 3-phosphate + CoA | cytosol | - | EFDG_RS18170 and EFDG_RS13140 | -
PGAMT: phosphoglucosamine mutase | D-Glucosamine 1-phosphate <-> D-Glucosamine 6-phosphate | cytosol | 5.4.2.10 | 565642.4.2514_3.peg or 565642.4.354_3.peg or 565642.4.703_3.peg | -
SGAT: Stearoyl-glycerol-3-phosphate O-acyltransferase | Glycerol 3-phosphate + Stearoyl-CoA (n-C18:0CoA) -> 1-octadecanoyl-sn-glycerol 3-phosphate + CoA | cytosol | - | EFDG_RS13140 and EFDG_RS18170 | -
TDG3PACT: Tetradecanoyl-CoA(myristoyl)-glycerol-3-phosphate O-acyltransferase | Glycerol 3-phosphate + Tetradecanoyl-CoA (n-C14:0CoA) <-> 1-tetradecanoyl-sn-glycerol 3-phosphate + CoA | cytosol | - | EFDG_RS13140 and EFDG_RS18170 | -
TDPDRE: DTDP-4-Dehydrorhamnose 3, 5-Epimerase | dTDP-4-dehydro-6-deoxy-alpha-D-glucose(2-) -> dTDP-4-dehydro-6-deoxy-L-mannose(2-) | cytosol | 5.1.3.13 | EFDG_RS08600 or WP_002356893.1 | -
TECA1S140: myristoyl-lipoteichoic acid synthesis (n=24), linked, unsubstituted | 24 CDPglycerol + Diglucosyl-1,2 dimyristoylglycerol <-> 24 CMP + 24 H+ + Myristoyllipoteichoic acid (n=24), linked, unsubstituted | cytosol | 2.7.8.12 | EFDG_RS07280 | -
TECA3S140: Myristoyl-lipoteichoic acid synthesis n=24 unlinked D-alanine substituted | 24 D-alanine + 24 ATP + Myristoyllipoteichoic acid (n=24), linked, unsubstituted -> 24 AMP + 24 H2O + Myristoyllipoteichoic acid (n=24), linked, D-alanine substituted + 24 Diphosphate | cytosol | - | EFDG_RS06270 | -
TECA5S140: myristoyl-lipoteichoic acid synthesis (n=24), linked, N-acetylglucosamine substituted | Myristoyllipoteichoic acid (n=24), linked, unsubstituted + 24 UDP-N-acetyl-alpha-D-glucosamine(2-) <-> 24 H+ + Myristoyllipoteichoic acid (n=24), linked, N-acetyl-D-glucosamine + 24 UDP | cytosol | 2.7.8.- | EFDG_RS08575 | -
TECA1S160: palmitoyl-lipoteichoic acid synthesis (n=24), linked, unsubstituted | 24 CDPglycerol + Diglucosyl-1,2 dipalmitoylglycerol <-> 24 CMP + 24 H+ + Palmitoyllipoteichoic acid (n=24), linked, unsubstituted | cytosol | 2.7.8.12 | EFDG_RS07280 | -
TECA3S160: Palmitoyl-lipoteichoic acid synthesis n=24 unlinked D-alanine substituted | 24 D-alanine + 24 ATP + Palmitoyllipoteichoic acid (n=24), linked, unsubstituted -> 24 AMP + 24 H2O + Palmitoyllipoteichoic acid (n=24), linked, D-alanine substituted + 24 Diphosphate | cytosol | - | EFDG_RS06270 | -
TECA5S160: palmitoyl-lipoteichoic acid synthesis (n=24), linked, N-acetylglucosamine substituted | Palmitoyllipoteichoic acid (n=24), linked, unsubstituted + 24 UDP-N-acetyl-alpha-D-glucosamine(2-) <-> 24 H+ + Palmitoyllipoteichoic acid (n=24), linked, N-acetyl-D-glucosamine + 24 UDP | cytosol | 2.7.8.- | EFDG_RS08575 | -
TECA1S180: stearoyl-lipoteichoic acid synthesis (n=24), linked, unsubstituted | 24 CDPglycerol + Diglucosyl-1,2 distearoylglycerol <-> 24 CMP + 24 H+ + Stearoyllipoteichoic acid (n=24), linked, unsubstituted | cytosol | 2.7.8.12 | EFDG_RS07280 | -
TECA3S180: Stearoyl-lipoteichoic acid synthesis n=24 unlinked D-alanine substituted | 24 D-alanine + 24 ATP + Stearoyllipoteichoic acid (n=24), linked, unsubstituted -> 24 AMP + 24 H2O + 24 Diphosphate + Stearoyllipoteichoic acid (n=24), linked, D-alanine substituted | cytosol | - | EFDG_RS06270 | -
TECA5S180: stearoyl-lipoteichoic acid synthesis (n=24), linked, N-acetylglucosamine substituted | Stearoyllipoteichoic acid (n=24), linked, unsubstituted + 24 UDP-N-acetyl-alpha-D-glucosamine(2-) <-> 24 H+ + Stearoyllipoteichoic acid (n=24), linked, N-acetyl-D-glucosamine + 24 UDP | cytosol | 2.7.8.- | EFDG_RS08575 | -
TECA1SAI15: anteisopentadecanoyl-lipoteichoic acid synthesis (n=24), linked, unsubstituted | 24 CDPglycerol + Diglucosyl-1,2 dianteisopentadecanoylglycerol <-> Anteisopentadecanoyllipoteichoic acid (n=24), linked, unsubstituted + 24 CMP + 24 H+ | cytosol | 2.7.8.12 | EFDG_RS07280 | -
TECA3SAI15: Anteisopentadecanoyl-lipoteichoic acid synthesis n=24 unlinked D-alanine substituted | Anteisopentadecanoyllipoteichoic acid (n=24), linked, unsubstituted + 24 D-alanine + 24 ATP -> Anteisopentadecanoyllipoteichoic acid (n=24), linked, D-alanine substituted + 24 AMP + 24 H2O + 24 Diphosphate | cytosol | - | EFDG_RS06270 | -
TECA5SAI15: anteisopentadecanoyl-lipoteichoic acid synthesis (n=24), linked, N-acetylglucosamine substituted | Anteisopentadecanoyllipoteichoic acid (n=24), linked, unsubstituted + 24 UDP-N-acetyl-alpha-D-glucosamine(2-) <-> Anteisopentadecanoyllipoteichoic acid (n=24), linked, N-acetyl-D-glucosamine + 24 H+ + 24 UDP | cytosol | 2.7.8.- | EFDG_RS08575 | -
TECA1SAI17: anteisoheptadecanoyl-lipoteichoic acid synthesis (n=24), linked, unsubstituted | 24 CDPglycerol + Diglucosyl-1,2 dianteisoheptadecanoylglycerol <-> Anteisoheptadecanoyllipoteichoic acid (n=24), linked, unsubstituted + 24 CMP + 24 H+ | cytosol | 2.7.8.12 | EFDG_RS07280 | -
TECA3SAI17: Anteisoheptadecanoyl-lipoteichoic acid synthesis n=24 unlinked D-alanine substituted | Anteisoheptadecanoyllipoteichoic acid (n=24), linked, unsubstituted + 24 D-alanine + 24 ATP -> Anteisoheptadecanoyllipoteichoic acid (n=24), linked, D-alanine substituted + 24 AMP + 24 H2O + 24 Diphosphate | cytosol | - | EFDG_RS06270 | -
TECA5SAI17: anteisoheptadecanoyl-lipoteichoic acid synthesis (n=24), linked, N-acetylglucosamine substituted | Anteisoheptadecanoyllipoteichoic acid (n=24), linked, unsubstituted + 24 UDP-N-acetyl-alpha-D-glucosamine(2-) <-> Anteisoheptadecanoyllipoteichoic acid (n=24), linked, N-acetyl-D-glucosamine + 24 H+ + 24 UDP | cytosol | 2.7.8.- | EFDG_RS08575 | -
TECA1SI14: isotetradecanoyl-lipoteichoic acid synthesis (n=24), linked, unsubstituted | 24 CDPglycerol + Diglucosyl-1,2 diisotetradecanoylglycerol <-> 24 CMP + 24 H+ + Isotetradecanoyllipoteichoic acid (n=24), linked, unsubstituted | cytosol | 2.7.8.12 | EFDG_RS07280 | -
TECA3SI14: Isotetradecanoyl-lipoteichoic acid synthesis n=24 unlinked D-alanine substituted | 24 D-alanine + 24 ATP + Isotetradecanoyllipoteichoic acid (n=24), linked, unsubstituted -> 24 AMP + 24 H2O + Isotetradecanoyllipoteichoic acid (n=24), linked, D-alanine substituted + 24 Diphosphate | cytosol | - | EFDG_RS06270 | -
TECA5SI14: isotetradecanoyl-lipoteichoic acid synthesis (n=24), linked, N-acetylglucosamine substituted | Isotetradecanoyllipoteichoic acid (n=24), linked, unsubstituted + 24 UDP-N-acetyl-alpha-D-glucosamine(2-) <-> 24 H+ + Isotetradecanoyllipoteichoic acid (n=24), linked, N-acetyl-D-glucosamine + 24 UDP | cytosol | 2.7.8.- | EFDG_RS08575 | -
TECA1SI15: isopentadecanoyl-lipoteichoic acid synthesis (n=24), linked, unsubstituted | 24 CDPglycerol + Diglucosyl-1,2 diisopentadecanoylglycerol <-> 24 CMP + 24 H+ + Isopentadecanoyllipoteichoic acid (n=24), linked, unsubstituted | cytosol | 2.7.8.12 | EFDG_RS07280 | -
TECA3SI15: Isopentadecanoyl-lipoteichoic acid synthesis n=24 unlinked D-alanine substituted | 24 D-alanine + 24 ATP + Isopentadecanoyllipoteichoic acid (n=24), linked, unsubstituted -> 24 AMP + 24 H2O + Isopentadecanoyllipoteichoic acid (n=24), linked, D-alanine substituted + 24 Diphosphate | cytosol | - | EFDG_RS06270 | -
TECA5SI15: isopentadecanoyl-lipoteichoic acid synthesis (n=24), linked, N-acetylglucosamine substituted | Isopentadecanoyllipoteichoic acid (n=24), linked, unsubstituted + 24 UDP-N-acetyl-alpha-D-glucosamine(2-) <-> 24 H+ + Isopentadecanoyllipoteichoic acid (n=24), linked, N-acetyl-D-glucosamine + 24 UDP | cytosol | 2.7.8.- | EFDG_RS08575 | -
TECA1SI16: isohexadecanoyl-lipoteichoic acid synthesis (n=24), linked, unsubstituted | 24 CDPglycerol + Diglucosyl-1,2 diisohexadecanoylglycerol <-> 24 CMP + 24 H+ + Isohexadecanoyllipoteichoic acid (n=24), linked, unsubstituted | cytosol | 2.7.8.12 | EFDG_RS07280 | -
TECA3SI16: Isohexadecanoyl-lipoteichoic acid synthesis n=24 unlinked D-alanine substituted | 24 D-alanine + 24 ATP + Isohexadecanoyllipoteichoic acid (n=24), linked, unsubstituted -> 24 AMP + 24 H2O + Isohexadecanoyllipoteichoic acid (n=24), linked, D-alanine substituted + 24 Diphosphate | cytosol | - | EFDG_RS06270 | -
TECA5SI16: isohexadecanoyl-lipoteichoic acid synthesis (n=24), linked, N-acetylglucosamine substituted | Isohexadecanoyllipoteichoic acid (n=24), linked, unsubstituted + 24 UDP-N-acetyl-alpha-D-glucosamine(2-) <-> 24 H+ + Isohexadecanoyllipoteichoic acid (n=24), linked, N-acetyl-D-glucosamine + 24 UDP | cytosol | 2.7.8.- | EFDG_RS08575 | -
TECA1SI17: isoheptadecanoyl-lipoteichoic acid synthesis (n=24), linked, unsubstituted | 24 CDPglycerol + Diglucosyl-1,2 diisoheptadecanoylglycerol <-> 24 CMP + 24 H+ + Isoheptadecanoyllipoteichoic acid (n=24), linked, unsubstituted | cytosol | 2.7.8.12 | EFDG_RS07280 | -
TECA3SI17: Isoheptadecanoyl-lipoteichoic acid synthesis n=24 unlinked D-alanine substituted | 24 D-alanine + 24 ATP + Isoheptadecanoyllipoteichoic acid (n=24), linked, unsubstituted -> 24 AMP + 24 H2O + Isoheptadecanoyllipoteichoic acid (n=24), linked, D-alanine substituted + 24 Diphosphate | cytosol | - | EFDG_RS06270 | -
TECA5SI17: isoheptadecanoyl-lipoteichoic acid synthesis (n=24), linked, N-acetylglucosamine substituted | Isoheptadecanoyllipoteichoic acid (n=24), linked, unsubstituted + 24 UDP-N-acetyl-alpha-D-glucosamine(2-) <-> 24 H+ + Isoheptadecanoyllipoteichoic acid (n=24), linked, N-acetyl-D-glucosamine + 24 UDP | cytosol | 2.7.8.- | EFDG_RS08575 | -
UAPGR: UDP-N-acetylenolpyruvoylglucosamine reductase | H+ + NADPH + UDP-N-acetyl-3-O-(1-carboxyvinyl)-D-glucosamine -> NADP+ + UDP-N-acetylmuramate | cytosol | 1.1.1.158 | EFDG_RS06330 or WP_002356404.1 | -
UAMAS: UDP-N-acetylmuramoyl-L-alanine synthetase | L-alanine + ATP + UDP-N-acetylmuramate -> ADP + H+ + phosphate + UDP-N-acetylmuramoyl-L-alanine | cytosol | 6.3.2.8 | EFDG_RS19365 | -
UAMAGS: UDP-N-acetylmuramoyl-L-alanyl-D-glutamate synthetase | ATP + D-Glutamate + UDP-N-acetylmuramoyl-L-alanine -> ADP + H+ + phosphate + UDP-N-acetylmuramoyl-L-alanyl-D-glutamate | cytosol | 6.3.2.9 | WP_002355895.1 or EFDG_RS12030 | -
AMAGLL: UDP-N-acetylmuramoyl-L-alanyl-D-glutamate:L-lysine ligase | ATP + L-lysine + UDP-N-acetylmuramoyl-L-alanyl-D-glutamate <-> ADP + H+ + phosphate + UDP-N-acetylmuramoyl-L-alanyl-alpha-D-glutamyl-L-lysine | cytosol | - | EFDG_RS06055 or WP_002384041.1 | -
UAAGDS: UDP-N-acetylmuramoyl-L-alanyl-D-glutamyl-meso-2,6-diaminopimelate synthetase | meso-2,6-Diaminoheptanedioate + ATP + UDP-N-acetylmuramoyl-L-alanyl-D-glutamate -> ADP + H+ + phosphate + UDP-N-acetylmuramoyl-L-alanyl-D-gamma-glutamyl-meso-2,6-diaminopimelate | cytosol | 6.3.2.13 | WP_002401041.1 | -
UGMDDS: UDP-N-acetylmuramoyl-L-alanyl-D-glutamyl-meso-2,6-diaminopimeloyl-D-alanyl-D-alanine synthetase | D-Alanyl-D-alanine + ATP + UDP-N-acetylmuramoyl-L-alanyl-D-gamma-glutamyl-meso-2,6-diaminopimelate -> ADP + H+ + phosphate + UDP-N-acetylmuramoyl-L-alanyl-D-glutamyl-meso-2,6-diaminopimeloyl-D-alanyl-D-alanine | cytosol | 6.3.2.15 | WP_002363242.1 | -
UDCPDPS: Undecaprenyl diphosphate synthase | Farnesyl diphosphate + 8 Isopentenyl diphosphate -> 8 Diphosphate + Undecaprenyl diphosphate | cytosol | 2.5.1.31 | EFDG_RS07270 | -

Genes: EFDG_RS08575, WP_002363108.1, EFDG_RS14535, WP_002363484.1, EFDG_RS10000, EFDG_RS06255, EFDG_RS06270, EFDG_RS06260, WP_002356389.1, EFDG_RS06265, EFDG_RS06055, WP_002384041.1, WP_002355894.1, EFDG_RS12025, EFDG_RS07280, EFDG_RS16255, EFDG_RS18115, WP_002363986.1, EFDG_RS18110, EFDG_RS08345, WP_002356808.1, 565642.4.1789_5_4.peg, EFDG_RS20285, EFDG_RS18170, EFDG_RS13140, EFDG_RS18645, EFDG_RS16135, EFDG_RS10305, 565642.4.2514_3.peg, 565642.4.354_3.peg, 565642.4.703_3.peg, EFDG_RS08600, WP_002356893.1, EFDG_RS07310, EFDG_RS08635, EFDG_RS08630, EFDG_RS07315, WP_002401041.1, EFDG_RS12035, WP_002363405.1, WP_002355895.1, EFDG_RS12030, EFDG_RS19365, EFDG_RS06330, WP_002356404.1, WP_029678088.1, EFDG_RS07540, EFDG_RS07270, WP_002363242.1